One subsystem of OptFlux repository model iMLTC806cdf, a genome-scale metabolic model of Clostridioides difficile 630: 116 reactions.

Boundary reactions, extracellular, leaves the system: Na+; glycerol; trimethylamine; riboflavin; deoxycytidine; N-acetyl-beta-D-glucosamine; H+; 2-Methylbutyric acid; CO2; CDP-glycerol; UDP-N-acetylglucosamine-enolpyruvate; Co2+; galactitol; 2-dehydro-3-deoxy-D-gluconate; nitrite; glycine; sucrose; ethanol; sn-glycerol-3-phosphate; L-lysine; L-proline; cytosine; D-ribose; L-valine; diacetylchitobiose; 4-aminobenzoate; acetate; Isovalerate; Ca2+; hypoxanthine; L-methionine; L-tryptophan; Acetamide; L-arabinose; D-gluconate; L-alanine; L-leucine; (4S)-4,5-dihydroxypentan-2,3-dione; uridine; 2-O-(6-phospho-alpha-D-mannosyl)-D-glycerate; adenosine; L-isoleucine; dethiobiotin; nicotinate; L-glutamine; esculin; D-methionine; spermidine; xanthine; putrescine; thymidine; ammonia; D-fructose; thiamin; cob(I)alamin; formate; Fe2+; sulfite; 4-aminobenzoate-glutamate; L-fuculose; choline; (S)-malate; chorismate; bicarbonate; maltose; phosphonate; H2; biotin; D-xylose; (R)-pantothenate; 2,3-dihydroxybenzoate; L-threonine; ethanolamine; deoxyadenosine; isobutyric acid; glycine betaine; 5-aminopentanoate; alpha-D-mannose; (2-aminoethyl)phosphonate; L-glutamate; L-aspartate; L-cysteine; esculetin; N-acetylneuraminate; uracil; L-tyrosine; Hydroxylamine; (R)-mevalonate; phosphate; raffinose; H2O; L-histidine; Zn2+; Mg2+; 4-methylphenol; K+; L-arginine; mannitol; beta-D-galactose; nitrate; tagatose; trehalose; inosine; acetone; L-phenylalanine; 2,3-diaminopropanoate; nicotinamide; beta-D-glucose; pyridoxine; cellobiose; isobutanol; L-asparagine; Isocaproate; D-sorbitol; L-serine; alpha-D-glucose.

Subsystem: Secretion